Pathway: Metabolic pathways - Allostella humosa (part 3 of 8)
KEGG pathway shum01100
Organism: Allostella humosa (Prokaryotes > Bacteria > Alphaproteobacteria > Allostella)
Genes are placed on KEGG's reference pathway by orthology. The organism may not use every step.

Glycine cleavage system (module M00621, complete in this genome):
2. [Protein]-S8-aminomethyldihydrolipoyllysine + Tetrahydrofolate <=> Dihydrolipoylprotein + 5,10-Methylenetetrahydrofolate + Ammonia (R04125, EC 2.1.2.10). Catalysed by glycine cleavage system T protein (aminomethyltransferase): STHU_54670.
3. Dihydrolipoylprotein <=> Lipoylprotein. Dihydrolipoylprotein + NAD+ <=> Lipoylprotein + NADH + H+ (R03815, EC 1.8.1.4). Catalysed by dihydrolipoyl dehydrogenase: STHU_18190, STHU_25780, STHU_47940.
4. From the substrate of step 2: Glycine + Tetrahydrofolate <=> Ammonia + 5,10-Methylenetetrahydrofolate. Glycine + Tetrahydrofolate + NAD+ <=> 5,10-Methylenetetrahydrofolate + Ammonia + CO2 + NADH + H+ (R01221, EC 1.4.1.27). Catalysed by glycine cleavage system P protein (glycine dehydrogenase) subunit 1: gcvPA; glycine cleavage system P protein (glycine dehydrogenase) subunit 2: STHU_54700; dihydrolipoyl dehydrogenase: STHU_18190, STHU_25780, STHU_47940; glycine cleavage system T protein (aminomethyltransferase): STHU_54670; glycine cleavage system H protein: gcvH (STHU_54680).

Leucine biosynthesis, 2-oxoisovalerate => 2-oxoisocaproate (module M00432, complete in this genome):
1. 3-Methyl-2-oxobutanoic acid + Acetyl-CoA <=> alpha-Isopropylmalate. alpha-Isopropylmalate + CoA <=> Acetyl-CoA + 3-Methyl-2-oxobutanoic acid + H2O (R01213, EC 2.3.3.13). Catalysed by 2-isopropylmalate synthase: leuA (STHU_02640), STHU_17610.
2. alpha-Isopropylmalate => (2R,3S)-3-Isopropylmalate. alpha-Isopropylmalate <=> 2-Isopropylmaleate + H2O (R03968, EC 4.2.1.33). Catalysed by 3-isopropylmalate/(R)-2-methylmalate dehydratase large subunit: leuC_1 (STHU_07500), leuC_2 (STHU_28140), leuC_3 (STHU_34910), leuC_4 (STHU_49420); 3-isopropylmalate/(R)-2-methylmalate dehydratase small subunit: leuD_1 (STHU_07490), leuD_2 (STHU_28150), leuD_3 (STHU_34920), leuD_4 (STHU_49410). Then: (2R,3S)-3-Isopropylmalate <=> 2-Isopropylmaleate + H2O (R04001, EC 4.2.1.33). Catalysed by 3-isopropylmalate/(R)-2-methylmalate dehydratase large subunit: leuC_1, leuC_2, leuC_3, leuC_4; 3-isopropylmalate/(R)-2-methylmalate dehydratase small subunit: leuD_1, leuD_2, leuD_3, leuD_4.
3. (2R,3S)-3-Isopropylmalate <=> 4-Methyl-2-oxopentanoate. (2R,3S)-3-Isopropylmalate + NAD+ <=> (2S)-2-Isopropyl-3-oxosuccinate + NADH + H+ (R04426, EC 1.1.1.85). Catalysed by 3-isopropylmalate dehydrogenase: STHU_03900, leuB1 (STHU_28160), leuB_1 (STHU_34930), leuB_2 (STHU_49400). Then: 4-Methyl-2-oxopentanoate + CO2 <=> (2S)-2-Isopropyl-3-oxosuccinate (R01652). Non-enzymatic.

Fatty acid biosynthesis, initiation (module M00082, complete in this genome):
1. Acetyl-CoA <=> Malonyl-CoA. ATP + Acetyl-CoA + HCO3- <=> ADP + Orthophosphate + Malonyl-CoA (R00742, EC 6.4.1.2). Catalysed by acetyl-CoA carboxylase, biotin carboxylase subunit: STHU_16810; acetyl-CoA carboxylase carboxyl transferase subunit alpha: accA (STHU_51210); acetyl-CoA carboxylase carboxyl transferase subunit beta: accD (STHU_00520); acetyl-CoA carboxylase biotin carboxyl carrier protein: STHU_16800.
2. Malonyl-CoA <=> Malonyl-[acyl-carrier protein]. Malonyl-CoA + Acyl-carrier protein <=> CoA + Malonyl-[acyl-carrier protein] (R01626, EC 2.3.1.39). Catalysed by [acyl-carrier-protein] S-malonyltransferase: STHU_23300.
3. From the substrate of step 1: Acetyl-CoA <=> Acetyl-[acyl-carrier protein]. Reaction R01624. No gene is listed for this step.
4. Acetyl-[acyl-carrier protein] + Malonyl-[acyl-carrier protein] <=> Acetoacetyl-[acp]. Reaction R04355 (fabF, STHU_05400, STHU_23330), as in step 1 of module M00083.
Alternative to steps 3-4: Acetyl-CoA + Malonyl-[acyl-carrier protein] <=> Acetoacetyl-[acp]. Acetyl-CoA + Malonyl-[acyl-carrier protein] <=> Acetoacetyl-[acp] + CoA + CO2 (R10707, EC 2.3.1.180). Catalysed by 3-oxoacyl-[acyl-carrier-protein] synthase III: fabH (STHU_20920).

dTDP-L-Rha biosynthesis, Glc-1P => dTDP-L-Rha (module M00793, complete in this genome):
1. D-Glucose 1-phosphate <=> dTDP-glucose. dTTP + D-Glucose 1-phosphate <=> Diphosphate + dTDP-glucose (R02328, EC 2.7.7.24). Catalysed by glucose-1-phosphate thymidylyltransferase: STHU_36960.
2. dTDP-glucose <=> dTDP-4-oxo-6-deoxy-D-glucose. dTDP-glucose <=> dTDP-4-oxo-6-deoxy-D-glucose + H2O (R06513, EC 4.2.1.46). Catalysed by dTDP-glucose 4,6-dehydratase: STHU_36980.
3. dTDP-4-oxo-6-deoxy-D-glucose <=> dTDP-4-dehydro-beta-L-rhamnose (R06514, EC 5.1.3.13). Catalysed by dTDP-4-dehydrorhamnose 3,5-epimerase: STHU_36990.
4. dTDP-4-dehydro-beta-L-rhamnose <=> dTDP-L-rhamnose. dTDP-L-rhamnose + NADP+ <=> dTDP-4-dehydro-beta-L-rhamnose + NADPH + H+ (R02777, EC 1.1.1.133). Catalysed by dTDP-4-dehydrorhamnose reductase: STHU_01630, STHU_36970.

Lipoic acid biosynthesis, plants and bacteria, octanoyl-ACP => dihydrolipoyl-E2/H (module M00881, complete in this genome):
1. Octanoyl-[acp] <=> [Lipoyl-carrier protein E2]-N6-octanoyl-L-lysine. Octanoyl-[acp] + Lipoyl-carrier protein E2 <=> [Lipoyl-carrier protein E2]-N6-octanoyl-L-lysine + Acyl-carrier protein (R12427, EC 2.3.1.181). Catalysed by lipoyl(octanoyl) transferase: lipB (STHU_08800).
2. [Lipoyl-carrier protein E2]-N6-octanoyl-L-lysine <=> Enzyme N6-(dihydrolipoyl)lysine. [Lipoyl-carrier protein E2]-N6-octanoyl-L-lysine + [Fe-S] cluster scaffold protein carrying a [4Fe-4S]2+ cluster + 2 S-Adenosyl-L-methionine + 2 Reduced [2Fe-2S] ferredoxin + 8 H+ <=> Enzyme N6-(dihydrolipoyl)lysine + [Fe-S] cluster scaffold protein + 2 Hydrogen sulfide + 4 Fe2+ + 2 L-Methionine + 2 5'-Deoxyadenosine + 2 Oxidized [2Fe-2S] ferredoxin (R12423, EC 2.8.1.8). Catalysed by lipoyl synthase: lipA (STHU_25790).
3. From the substrate of step 1: Octanoyl-[acp] <=> [Glycine cleavage system H]-N6-octanoyl-L-lysine. Octanoyl-[acp] + Glycine cleavage system H <=> [Glycine cleavage system H]-N6-octanoyl-L-lysine + Acyl-carrier protein (R12428, EC 2.3.1.181). Catalysed by lipoyl(octanoyl) transferase: lipB.
4. [Glycine cleavage system H]-N6-octanoyl-L-lysine <=> Dihydrolipoylprotein. [Glycine cleavage system H]-N6-octanoyl-L-lysine + [Fe-S] cluster scaffold protein carrying a [4Fe-4S]2+ cluster + 2 S-Adenosyl-L-methionine + 2 Reduced [2Fe-2S] ferredoxin + 8 H+ <=> Dihydrolipoylprotein + [Fe-S] cluster scaffold protein + 2 Hydrogen sulfide + 4 Fe2+ + 2 L-Methionine + 2 5'-Deoxyadenosine + 2 Oxidized [2Fe-2S] ferredoxin (R12424, EC 2.8.1.8). Catalysed by lipoyl synthase: lipA.

UDP-GlcNAc biosynthesis, prokaryotes, Fru-6P => UDP-GlcNAc (module M00909, complete in this genome):
1. D-Fructose 6-phosphate <=> D-Glucosamine 6-phosphate. L-Glutamine + D-Fructose 6-phosphate <=> L-Glutamate + D-Glucosamine 6-phosphate (R00768, EC 2.6.1.16). Catalysed by glutamine---fructose-6-phosphate transaminase (isomerizing): glmS (STHU_17400).
2. D-Glucosamine 6-phosphate <=> alpha-D-Glucosamine 1-phosphate. alpha-D-Glucosamine 1-phosphate <=> D-Glucosamine 6-phosphate (R02060, EC 5.4.2.10). Catalysed by phosphoglucosamine mutase: STHU_49680.
3. alpha-D-Glucosamine 1-phosphate <=> N-Acetyl-alpha-D-glucosamine 1-phosphate. Acetyl-CoA + alpha-D-Glucosamine 1-phosphate <=> CoA + N-Acetyl-alpha-D-glucosamine 1-phosphate (R05332, EC 2.3.1.157). Catalysed by bifunctional UDP-N-acetylglucosamine pyrophosphorylase / glucosamine-1-phosphate N-acetyltransferase: STHU_14300, glmU (STHU_17390).
4. N-Acetyl-alpha-D-glucosamine 1-phosphate <=> UDP-N-acetyl-alpha-D-glucosamine. UTP + N-Acetyl-alpha-D-glucosamine 1-phosphate <=> Diphosphate + UDP-N-acetyl-alpha-D-glucosamine (R00416, EC 2.7.7.23). Catalysed by bifunctional UDP-N-acetylglucosamine pyrophosphorylase / glucosamine-1-phosphate N-acetyltransferase: STHU_14300, glmU.

Serine biosynthesis, glycerate-3P => serine (module M00020, complete in this genome):
1. 3-Phospho-D-glycerate <=> 3-Phosphonooxypyruvate. 3-Phospho-D-glycerate + NAD+ <=> 3-Phosphonooxypyruvate + NADH + H+ (R01513, EC 1.1.1.95). Catalysed by D-3-phosphoglycerate dehydrogenase / 2-oxoglutarate reductase: STHU_01010, STHU_16020, STHU_16030, pgdH (STHU_21860), STHU_24100, STHU_31100, STHU_34060, STHU_38690.
2. 3-Phosphonooxypyruvate <=> O-Phospho-L-serine. O-Phospho-L-serine + 2-Oxoglutarate <=> 3-Phosphonooxypyruvate + L-Glutamate (R04173, EC 2.6.1.52). Catalysed by phosphoserine aminotransferase: STHU_01020.
3. O-Phospho-L-serine <=> L-Serine. O-Phospho-L-serine + H2O <=> L-Serine + Orthophosphate (R00582, EC 3.1.3.3). Catalysed by phosphoserine phosphatase: STHU_31290.

Proline biosynthesis, glutamate => proline (module M00015, complete in this genome):
1. L-Glutamate <=> L-Glutamyl 5-phosphate. ATP + L-Glutamate <=> ADP + L-Glutamyl 5-phosphate (R00239, EC 2.7.2.11). Catalysed by glutamate 5-kinase: proB (STHU_43300).
2. L-Glutamyl 5-phosphate <=> L-Glutamate 5-semialdehyde. L-Glutamate 5-semialdehyde + Orthophosphate + NADP+ <=> L-Glutamyl 5-phosphate + NADPH + H+ (R03313, EC 1.2.1.41). Catalysed by glutamate-5-semialdehyde dehydrogenase: proA (STHU_43310).
3. L-Glutamate 5-semialdehyde <=> (S)-1-Pyrroline-5-carboxylate. L-Glutamate 5-semialdehyde <=> (S)-1-Pyrroline-5-carboxylate + H2O (R03314). Non-enzymatic.
4. (S)-1-Pyrroline-5-carboxylate <=> L-Proline. L-Proline + NADP+ <=> (S)-1-Pyrroline-5-carboxylate + NADPH + H+ (R01251, EC 1.5.1.2). Catalysed by pyrroline-5-carboxylate reductase: proC (STHU_46120).

Propanoyl-CoA metabolism, propanoyl-CoA => succinyl-CoA (module M00741, complete in this genome):
1. Propanoyl-CoA <=> (S)-Methylmalonyl-CoA. ATP + Propanoyl-CoA + HCO3- <=> ADP + Orthophosphate + (S)-Methylmalonyl-CoA (R01859, EC 6.4.1.3). Catalysed by propionyl-CoA carboxylase alpha subunit: pccA (STHU_08780); propionyl-CoA carboxylase beta subunit: STHU_08760.
2. (S)-Methylmalonyl-CoA <=> (R)-Methylmalonyl-CoA. (R)-Methylmalonyl-CoA <=> (S)-Methylmalonyl-CoA (R02765, EC 5.1.99.1). Catalysed by methylmalonyl-CoA/ethylmalonyl-CoA epimerase: STHU_26900.
3. (R)-Methylmalonyl-CoA <=> Succinyl-CoA (R00833, EC 5.4.99.2). Catalysed by methylmalonyl-CoA mutase: STHU_42010.

Pyruvate oxidation, pyruvate => acetyl-CoA (module M00307, complete in this genome):
1. Pyruvate + Thiamin diphosphate => 2-(alpha-Hydroxyethyl)thiamine diphosphate. Pyruvate + Thiamin diphosphate <=> 2-(alpha-Hydroxyethyl)thiamine diphosphate + CO2 (R00014, EC 1.2.4.1, 2.2.1.6). Catalysed by pyruvate dehydrogenase E1 component subunit alpha: pdhA (STHU_25750); pyruvate dehydrogenase E1 component subunit beta: pdhB (STHU_25760); pyruvate dehydrogenase E1 component: STHU_27190; acetolactate synthase I/II/III large subunit: ilvB_1, STHU_05570, STHU_06120, STHU_12770, STHU_31270, STHU_32010, ilvB_2, STHU_42960, ilvB_3, STHU_49510, STHU_51020, STHU_55280; acetolactate synthase I/III small subunit: ilvH.
2. 2-(alpha-Hydroxyethyl)thiamine diphosphate + Enzyme N6-(lipoyl)lysine <=> [Dihydrolipoyllysine-residue acetyltransferase] S-acetyldihydrolipoyllysine + Thiamin diphosphate (R03270, EC 1.2.4.1). Catalysed by pyruvate dehydrogenase E1 component subunit alpha: pdhA; pyruvate dehydrogenase E1 component subunit beta: pdhB; pyruvate dehydrogenase E1 component: STHU_27190.
3. [Dihydrolipoyllysine-residue acetyltransferase] S-acetyldihydrolipoyllysine => Acetyl-CoA + Enzyme N6-(dihydrolipoyl)lysine. Acetyl-CoA + Enzyme N6-(dihydrolipoyl)lysine <=> CoA + [Dihydrolipoyllysine-residue acetyltransferase] S-acetyldihydrolipoyllysine (R02569, EC 2.3.1.12). Catalysed by pyruvate dehydrogenase E2 component (dihydrolipoyllysine-residue acetyltransferase): STHU_25770.
Alternative to steps 1-3: Pyruvate <=> Acetyl-CoA. Pyruvate + CoA + NAD+ <=> Acetyl-CoA + CO2 + NADH + H+ (R00209, EC 1.2.1.104). Catalysed by pyruvate dehydrogenase E1 component subunit alpha: pdhA; pyruvate dehydrogenase E1 component subunit beta: pdhB; pyruvate dehydrogenase E1 component: STHU_27190; dihydrolipoyl dehydrogenase: STHU_18190, STHU_25780, STHU_47940; pyruvate dehydrogenase E2 component (dihydrolipoyllysine-residue acetyltransferase): STHU_25770. Alternatively: 2 Reduced ferredoxin + Acetyl-CoA + CO2 + 2 H+ <=> 2 Oxidized ferredoxin + Pyruvate + CoA (R01196, EC 1.2.7.11). Catalysed by 2-oxoglutarate/2-oxoacid ferredoxin oxidoreductase subunit alpha: STHU_46670; 2-oxoglutarate/2-oxoacid ferredoxin oxidoreductase subunit beta: STHU_46660.
4. Enzyme N6-(dihydrolipoyl)lysine <=> Enzyme N6-(lipoyl)lysine. Reaction R07618 (STHU_18190, STHU_25780, STHU_47940), as in step 6 of module M00009.

Phosphatidylcholine (PC) biosynthesis, PE => PC (module M00091, complete in this genome):
1. Phosphatidylethanolamine <=> Phosphatidyl-N-methylethanolamine. S-Adenosyl-L-methionine + Phosphatidylethanolamine <=> S-Adenosyl-L-homocysteine + Phosphatidyl-N-methylethanolamine (R02056, EC 2.1.1.17). Catalysed by phosphatidylethanolamine/phosphatidyl-N-methylethanolamine N-methyltransferase: PmtA (STHU_07610), pmtA (STHU_52530).
2. Phosphatidyl-N-methylethanolamine <=> Phosphatidyl-N-dimethylethanolamine. S-Adenosyl-L-methionine + Phosphatidyl-N-methylethanolamine <=> S-Adenosyl-L-homocysteine + Phosphatidyl-N-dimethylethanolamine (R03424, EC 2.1.1.71). Catalysed by phosphatidylethanolamine/phosphatidyl-N-methylethanolamine N-methyltransferase: PmtA, pmtA.
3. Phosphatidyl-N-dimethylethanolamine <=> Phosphatidylcholine. S-Adenosyl-L-methionine + Phosphatidyl-N-dimethylethanolamine <=> S-Adenosyl-L-homocysteine + Phosphatidylcholine (R01320, EC 2.1.1.71). Catalysed by phosphatidylethanolamine/phosphatidyl-N-methylethanolamine N-methyltransferase: PmtA, pmtA.

Phosphatidylethanolamine (PE) biosynthesis, PA => PS => PE (module M00093, complete in this genome):
1. Phosphatidate <=> CDP-diacylglycerol. CTP + Phosphatidate <=> Diphosphate + CDP-diacylglycerol (R01799, EC 2.7.7.41). Catalysed by phosphatidate cytidylyltransferase: STHU_26720, cdsA (STHU_51550).
2. CDP-diacylglycerol <=> Phosphatidylserine. CDP-diacylglycerol + L-Serine <=> CMP + Phosphatidylserine (R01800, EC 2.7.8.8). Catalysed by CDP-diacylglycerol---serine O-phosphatidyltransferase: STHU_42330.
3. Phosphatidylserine <=> Phosphatidylethanolamine. Phosphatidylserine <=> Phosphatidylethanolamine + CO2 (R02055, EC 4.1.1.65). Catalysed by phosphatidylserine decarboxylase: psd (STHU_42340).

Arginine biosynthesis, ornithine => arginine (module M00844, complete in this genome):
1. Carbamoyl phosphate + L-Ornithine <=> L-Citrulline. Carbamoyl phosphate + L-Ornithine <=> Orthophosphate + L-Citrulline (R01398, EC 2.1.3.3). Catalysed by ornithine carbamoyltransferase: argF (STHU_45250).
2. L-Citrulline + L-Aspartate <=> N-(L-Arginino)succinate. ATP + L-Citrulline + L-Aspartate <=> AMP + Diphosphate + N-(L-Arginino)succinate (R01954, EC 6.3.4.5). Catalysed by argininosuccinate synthase: argG (STHU_51380).
3. N-(L-Arginino)succinate <=> L-Arginine + Fumarate. N-(L-Arginino)succinate <=> Fumarate + L-Arginine (R01086, EC 4.3.2.1). Catalysed by argininosuccinate lyase: argH_1 (STHU_36580), argH_2 (STHU_49020).

UDP-Xyl/L-Ara biosynthesis, UDP-Glc => UDP-Xyl => UDP-L-Ala (module M00997, complete in this genome):
1. UDP-glucose <=> UDP-glucuronate. UDP-glucose + H2O + 2 NAD+ <=> UDP-glucuronate + 2 NADH + 2 H+ (R00286, EC 1.1.1.22). Catalysed by UDPglucose 6-dehydrogenase: STHU_36670.
2. UDP-glucuronate <=> UDP-D-xylose. UDP-glucuronate <=> UDP-D-xylose + CO2 (R01384, EC 4.1.1.35). Catalysed by UDP-glucuronate decarboxylase: STHU_52240.
3. UDP-D-xylose <=> UDP-L-arabinose. UDP-L-arabinose <=> UDP-D-xylose (R01473, EC 5.1.3.5). Catalysed by UDP-arabinose 4-epimerase: STHU_39560.

GDP-Man biosynthesis, Fru-6P => GDP-Man (module M01000, complete in this genome):
1. D-Fructose 6-phosphate <=> D-Mannose 6-phosphate. D-Mannose 6-phosphate <=> D-Fructose 6-phosphate (R00772, EC 5.3.1.8). Catalysed by mannose-1-phosphate guanylyltransferase / mannose-6-phosphate isomerase: xanB (STHU_41320).
2. D-Mannose 6-phosphate <=> D-Mannose 1-phosphate (R01818, EC 5.4.2.8). Catalysed by phosphomannomutase: STHU_36660.
3. D-Mannose 1-phosphate <=> GDP-mannose. GTP + D-Mannose 1-phosphate <=> Diphosphate + GDP-mannose (R00885, EC 2.7.7.13). Catalysed by mannose-1-phosphate guanylyltransferase / mannose-6-phosphate isomerase: xanB.

Cysteine biosynthesis, serine => cysteine (module M00021, complete in this genome):
1. L-Serine <=> O-Acetyl-L-serine. L-Serine + Acetyl-CoA <=> O-Acetyl-L-serine + CoA (R00586, EC 2.3.1.30). Catalysed by serine O-acetyltransferase: STHU_20980.
2. O-Acetyl-L-serine + Hydrogen sulfide <=> L-Cysteine. O-Acetyl-L-serine + Hydrogen sulfide <=> L-Cysteine + Acetate (R00897, EC 2.5.1.47). Catalysed by cysteine synthase: STHU_14750.

GABA biosynthesis, eukaryotes, putrescine => GABA (module M00135, complete in this genome):
1. Putrescine <=> N-Acetylputrescine. Reaction R01156. No gene is listed for this step.
2. N-Acetylputrescine <=> N4-Acetylaminobutanal. N-Acetylputrescine + H2O + Oxygen <=> N4-Acetylaminobutanal + Ammonia + Hydrogen peroxide (R04025, EC 1.4.3.4). Catalysed by monoamine oxidase: STHU_10950.
3. N4-Acetylaminobutanal <=> 4-Acetamidobutanoate. N4-Acetylaminobutanal + NAD+ + H2O <=> 4-Acetamidobutanoate + NADH + H+ (R05050, EC 1.2.1.3). Catalysed by aldehyde dehydrogenase (NAD+): STHU_10400, STHU_24200, STHU_38540.
4. 4-Acetamidobutanoate <=> 4-Aminobutanoate. Reaction R01987. No gene is listed for this step.

Glutathione biosynthesis, glutamate => glutathione (module M00118, complete in this genome):
1. L-Glutamate <=> gamma-L-Glutamyl-L-cysteine. ATP + L-Glutamate + L-Cysteine <=> ADP + Orthophosphate + gamma-L-Glutamyl-L-cysteine (R00894, EC 6.3.2.2). Catalysed by glutamate---cysteine ligase: STHU_51830.
2. gamma-L-Glutamyl-L-cysteine <=> Glutathione. ATP + gamma-L-Glutamyl-L-cysteine + Glycine <=> ADP + Orthophosphate + Glutathione (R00497, EC 6.3.2.3). Catalysed by glutathione synthase: gshB (STHU_54280).

CAM (Crassulacean acid metabolism), light (module M00169, complete in this genome):
1. (S)-Malate <=> Pyruvate + CO2. (S)-Malate + NADP+ <=> Pyruvate + CO2 + NADPH + H+ (R00216, EC 1.1.1.40). Catalysed by malate dehydrogenase (oxaloacetate-decarboxylating)(NADP+): STHU_08810, STHU_54460.
2. Pyruvate <=> Phosphoenolpyruvate. ATP + Pyruvate + Orthophosphate <=> AMP + Phosphoenolpyruvate + Diphosphate (R00206, EC 2.7.9.1). Catalysed by pyruvate, orthophosphate dikinase: STHU_17020.

Proline degradation, proline => glutamate (module M00970, complete in this genome):
1. L-Proline <=> (S)-1-Pyrroline-5-carboxylate. L-Proline + Quinone <=> (S)-1-Pyrroline-5-carboxylate + Hydroquinone (R01253, EC 1.5.5.2). Catalysed by RHH-type transcriptional regulator, proline utilization regulon repressor / proline dehydrogenase / delta 1-pyrroline-5-carboxylate dehydrogenase: putA (STHU_07850).
2. (S)-1-Pyrroline-5-carboxylate <=> L-Glutamate 5-semialdehyde. L-Glutamate 5-semialdehyde <=> (S)-1-Pyrroline-5-carboxylate + H2O (R03314). Non-enzymatic.
3. L-Glutamate 5-semialdehyde <=> L-Glutamate. L-Glutamate 5-semialdehyde + NADP+ + H2O <=> L-Glutamate + NADPH + H+ (R13148, EC 1.2.1.88). Catalysed by RHH-type transcriptional regulator, proline utilization regulon repressor / proline dehydrogenase / delta 1-pyrroline-5-carboxylate dehydrogenase: putA.

GDP-L-Fuc biosynthesis, GDP-Man => GDP-L-Fuc (module M01016, complete in this genome):
1. GDP-mannose <=> GDP-4-dehydro-6-deoxy-D-mannose. GDP-mannose <=> GDP-4-dehydro-6-deoxy-D-mannose + H2O (R00888, EC 4.2.1.47). Catalysed by GDPmannose 4,6-dehydratase: gmd_1 (STHU_12970), gmd_2 (STHU_48440).
2. GDP-4-dehydro-6-deoxy-D-mannose <=> GDP-L-fucose. GDP-L-fucose + NADP+ <=> GDP-4-dehydro-6-deoxy-D-mannose + NADPH + H+ (R05692, EC 1.1.1.271). Catalysed by GDP-L-fucose synthase: fcl (STHU_48450).

UDP-Galf biosynthesis, UDP-Glc => UDP-Galf (module M01004, complete in this genome):
1. UDP-glucose <=> UDP-alpha-D-galactose (R00291, EC 5.1.3.2). Catalysed by UDP-glucose 4-epimerase: STHU_30540, STHU_39490, STHU_54140.
2. UDP-alpha-D-galactose <=> UDP-alpha-D-galactofuranose (R00505, EC 5.4.99.9). Catalysed by UDP-galactopyranose mutase: STHU_20660.

Reductive pentose phosphate cycle (Calvin cycle) (module M00165, partly present):
1. CO2 + D-Ribulose 1,5-bisphosphate <=> 3-Phospho-D-glycerate. Reaction R00024. No gene is listed for this step.
2. 3-Phospho-D-glycerate <=> 3-Phospho-D-glyceroyl phosphate. Reaction R01512 (pgk), as in step 7 of module M00001.
3. 3-Phospho-D-glyceroyl phosphate <=> D-Glyceraldehyde 3-phosphate. Reaction R01061 (gapA), as in step 6 of module M00001.
4. D-Glyceraldehyde 3-phosphate <=> Glycerone phosphate. Reaction R01015 (tpiA), as in step 5 of module M00001.
5. D-Glyceraldehyde 3-phosphate + Glycerone phosphate <=> D-Fructose 1,6-bisphosphate. Reaction R01068 (STHU_49930), as in step 4 of module M00001.
6. D-Fructose 1,6-bisphosphate <=> D-Fructose 6-phosphate. D-Fructose 1,6-bisphosphate + H2O <=> D-Fructose 6-phosphate + Orthophosphate (R00762, EC 3.1.3.11). Catalysed by fructose-1,6-bisphosphatase II / sedoheptulose-1,7-bisphosphatase: gplX (STHU_27590).
7. D-Fructose 6-phosphate + D-Glyceraldehyde 3-phosphate <=> D-Erythrose 4-phosphate + D-Xylulose 5-phosphate. Reaction R01067 (STHU_49900), as in step 1 of module M00007.
8. D-Erythrose 4-phosphate + Glycerone phosphate <=> Sedoheptulose 1,7-bisphosphate. Sedoheptulose 1,7-bisphosphate <=> Glycerone phosphate + D-Erythrose 4-phosphate (R01829, EC 4.1.2.13). Catalysed by fructose-bisphosphate aldolase, class I: STHU_49930.
9. From the product of step 7: D-Erythrose 4-phosphate + D-Fructose 6-phosphate <=> Sedoheptulose 7-phosphate + D-Glyceraldehyde 3-phosphate. Reaction R08575 (tal), as in step 2 of module M00007.
10. From the product of step 8: Sedoheptulose 1,7-bisphosphate <=> Sedoheptulose 7-phosphate. Sedoheptulose 1,7-bisphosphate + H2O <=> Sedoheptulose 7-phosphate + Orthophosphate (R01845, EC 3.1.3.11, 3.1.3.37). Catalysed by fructose-1,6-bisphosphatase II / sedoheptulose-1,7-bisphosphatase: gplX.
11. Sedoheptulose 7-phosphate + D-Glyceraldehyde 3-phosphate <=> D-Ribose 5-phosphate + D-Xylulose 5-phosphate. Reaction R01641 (STHU_49900), as in step 3 of module M00007.
12. D-Ribose 5-phosphate <=> D-Ribulose 5-phosphate. Reaction R01056 (STHU_24450), as in step 5 of module M00007.
13. From the product of step 11: D-Xylulose 5-phosphate <=> D-Ribulose 5-phosphate. Reaction R01529 (STHU_39780), as in step 4 of module M00007.
14. D-Ribulose 5-phosphate <=> D-Ribulose 1,5-bisphosphate. Reaction R01523. No gene is listed for this step.

Tetrahydrofolate biosynthesis, GTP => THF (module M00126, partly present):
1. GTP <=> Formamidopyrimidine nucleoside triphosphate. Reaction R00428 (folE_1, folE_2), as in step 1 of module M00988.
2. Formamidopyrimidine nucleoside triphosphate <=> 2,5-Diaminopyrimidine nucleoside triphosphate. Reaction R05046 (folE_1, folE_2), as in step 2 of module M00988.
3. 2,5-Diaminopyrimidine nucleoside triphosphate <=> 2,5-Diamino-6-(5'-triphosphoryl-3',4'-trihydroxy-2'-oxopentyl)-amino-4-oxopyrimidine. Reaction R05048 (folE_1, folE_2), as in step 3 of module M00988.
4. 2,5-Diamino-6-(5'-triphosphoryl-3',4'-trihydroxy-2'-oxopentyl)-amino-4-oxopyrimidine <=> 7,8-Dihydroneopterin 3'-triphosphate. Reaction R04639 (folE_1, folE_2), as in step 4 of module M00988.
5. 7,8-Dihydroneopterin 3'-triphosphate <=> Dihydroneopterin phosphate. Reaction R04638. No gene is listed for this step.
6. Dihydroneopterin phosphate <=> 7,8-Dihydroneopterin. Reaction R04621. No gene is listed for this step.
Alternative to steps 5-6: 7,8-Dihydroneopterin 3'-triphosphate <=> 7,8-Dihydroneopterin. 7,8-Dihydroneopterin 3'-triphosphate + 3 H2O <=> 7,8-Dihydroneopterin + 3 Orthophosphate (R04620, EC 3.1.3.1). Catalysed by alkaline phosphatase D: STHU_34140.
7. 7,8-Dihydroneopterin <=> 6-(Hydroxymethyl)-7,8-dihydropterin. 7,8-Dihydroneopterin <=> Glycolaldehyde + 6-(Hydroxymethyl)-7,8-dihydropterin (R03504, EC 4.1.2.25). Catalysed by 7,8-dihydroneopterin aldolase/epimerase/oxygenase: STHU_28800.
8. 6-(Hydroxymethyl)-7,8-dihydropterin <=> 6-Hydroxymethyl-7,8-dihydropterin diphosphate. ATP + 6-(Hydroxymethyl)-7,8-dihydropterin <=> AMP + 6-Hydroxymethyl-7,8-dihydropterin diphosphate (R03503, EC 2.7.6.3). Catalysed by 2-amino-4-hydroxy-6-hydroxymethyldihydropteridine diphosphokinase: STHU_32240.
9. From the product of step 7: 6-(Hydroxymethyl)-7,8-dihydropterin <=> Dihydropteroate. 6-(Hydroxymethyl)-7,8-dihydropterin + 4-Aminobenzoate <=> Dihydropteroate + H2O (R03066, EC 2.5.1.15). Catalysed by dihydropteroate synthase: STHU_49710.
10. From the product of step 8: 6-Hydroxymethyl-7,8-dihydropterin diphosphate <=> Dihydropteroate. 6-Hydroxymethyl-7,8-dihydropterin diphosphate + 4-Aminobenzoate <=> Diphosphate + Dihydropteroate (R03067, EC 2.5.1.15). Catalysed by dihydropteroate synthase: STHU_49710.
11. Dihydropteroate <=> Dihydrofolate. ATP + Dihydropteroate + L-Glutamate <=> ADP + Orthophosphate + Dihydrofolate (R02237, EC 6.3.2.12, 6.3.2.17). Catalysed by dihydrofolate synthase / folylpolyglutamate synthase: STHU_00530.
12. Dihydrofolate <=> Tetrahydrofolate. Reaction R00936 or R00939. No gene is listed for this step.

KDO2-lipid A biosynthesis, Raetz pathway, LpxL-LpxM type (module M00060, partly present):
1. UDP-N-acetyl-alpha-D-glucosamine <=> UDP-3-O-(3-hydroxytetradecanoyl)-N-acetylglucosamine. (3R)-3-Hydroxytetradecanoyl-[acyl-carrier protein] + UDP-N-acetyl-alpha-D-glucosamine <=> Acyl-carrier protein + UDP-3-O-(3-hydroxytetradecanoyl)-N-acetylglucosamine (R04567, EC 2.3.1.129). Catalysed by UDP-N-acetylglucosamine acyltransferase: lpxA (STHU_26650).
2. UDP-3-O-(3-hydroxytetradecanoyl)-N-acetylglucosamine <=> UDP-3-O-(3-hydroxytetradecanoyl)-D-glucosamine. UDP-3-O-(3-hydroxytetradecanoyl)-N-acetylglucosamine + H2O <=> UDP-3-O-(3-hydroxytetradecanoyl)-D-glucosamine + Acetate (R04587, EC 3.5.1.108). Catalysed by UDP-3-O-[3-hydroxymyristoyl] N-acetylglucosamine deacetylase: lpxC (STHU_42660).
3. UDP-3-O-(3-hydroxytetradecanoyl)-D-glucosamine <=> UDP-2,3-bis(3-hydroxytetradecanoyl)glucosamine. UDP-3-O-(3-hydroxytetradecanoyl)-D-glucosamine + (3R)-3-Hydroxytetradecanoyl-[acyl-carrier protein] <=> UDP-2,3-bis(3-hydroxytetradecanoyl)glucosamine + Acyl-carrier protein (R04550, EC 2.3.1.191). Catalysed by UDP-3-O-[3-hydroxymyristoyl] glucosamine N-acyltransferase: lpxD (STHU_26670).
4. UDP-2,3-bis(3-hydroxytetradecanoyl)glucosamine <=> Lipid X. UDP-2,3-bis(3-hydroxytetradecanoyl)glucosamine + H2O <=> UMP + Lipid X (R04549, EC 3.6.1.54). Catalysed by UDP-2,3-diacylglucosamine hydrolase: STHU_26640.
5. UDP-2,3-bis(3-hydroxytetradecanoyl)glucosamine + Lipid X <=> Lipid A disaccharide. UDP-2,3-bis(3-hydroxytetradecanoyl)glucosamine + Lipid X <=> UDP + Lipid A disaccharide (R04606, EC 2.4.1.182). Catalysed by lipid-A-disaccharide synthase: STHU_26630.
6. Lipid A disaccharide <=> 2,3,2'3'-Tetrakis(3-hydroxytetradecanoyl)-D-glucosaminyl-1,6-beta-D-glucosamine 1,4'-bisphosphate. ATP + Lipid A disaccharide <=> ADP + 2,3,2'3'-Tetrakis(3-hydroxytetradecanoyl)-D-glucosaminyl-1,6-beta-D-glucosamine 1,4'-bisphosphate (R04657, EC 2.7.1.130). Catalysed by tetraacyldisaccharide 4'-kinase: lpxK (STHU_51460).
7. 2,3,2'3'-Tetrakis(3-hydroxytetradecanoyl)-D-glucosaminyl-1,6-beta-D-glucosamine 1,4'-bisphosphate <=> 3-Deoxy-D-manno-octulosonyl-lipid IV(A). 2,3,2'3'-Tetrakis(3-hydroxytetradecanoyl)-D-glucosaminyl-1,6-beta-D-glucosamine 1,4'-bisphosphate + CMP-3-deoxy-D-manno-octulosonate <=> 3-Deoxy-D-manno-octulosonyl-lipid IV(A) + CMP (R04658, EC 2.4.99.12). Catalysed by 3-deoxy-D-manno-octulosonic-acid transferase: STHU_51470.
8. 3-Deoxy-D-manno-octulosonyl-lipid IV(A) <=> KDO2-lipid IVA. 3-Deoxy-D-manno-octulosonyl-lipid IV(A) + CMP-3-deoxy-D-manno-octulosonate <=> KDO2-lipid IVA + CMP (R05074, EC 2.4.99.13). Catalysed by 3-deoxy-D-manno-octulosonic-acid transferase: STHU_51470.
9. KDO2-lipid IVA <=> Lauroyl-KDO2-lipid IV(A). Dodecanoyl-[acyl-carrier protein] + KDO2-lipid IVA <=> Lauroyl-KDO2-lipid IV(A) + Acyl-carrier protein (R05146, EC 2.3.1.241). Catalysed by Kdo2-lipid IVA lauroyltransferase/acyltransferase: msbB (STHU_05360).
10. Lauroyl-KDO2-lipid IV(A) <=> KDO2-lipid A. Reaction R05075. No gene is listed for this step.

Pentose phosphate pathway (Pentose phosphate cycle) (module M00004, partly present):
1. beta-D-Glucose 6-phosphate <=> D-Glucono-1,5-lactone 6-phosphate. Reaction R02736 or R10907. No gene is listed for this step.
2. D-Glucono-1,5-lactone 6-phosphate <=> 6-Phospho-D-gluconate. Reaction R02035. No gene is listed for this step.
3. 6-Phospho-D-gluconate <=> D-Ribulose 5-phosphate. 6-Phospho-D-gluconate + NADP+ <=> D-Ribulose 5-phosphate + CO2 + NADPH + H+ (R01528, EC 1.1.1.44). Catalysed by 6-phosphogluconate dehydrogenase: gnd (STHU_19610). Alternatively: 6-Phospho-D-gluconate + NAD+ <=> D-Ribulose 5-phosphate + CO2 + NADH + H+ (R10221, EC 1.1.1.343). Catalysed by 6-phosphogluconate dehydrogenase: gnd.
4. D-Ribulose 5-phosphate <=> D-Xylulose 5-phosphate. Reaction R01529 (STHU_39780), as in step 4 of module M00007.
5. From the product of step 3: D-Ribulose 5-phosphate <=> D-Ribose 5-phosphate. Reaction R01056 (STHU_24450), as in step 5 of module M00007.
6. D-Ribose 5-phosphate + D-Xylulose 5-phosphate <=> Sedoheptulose 7-phosphate + D-Glyceraldehyde 3-phosphate. Reaction R01641 (STHU_49900), as in step 3 of module M00007.
7. Sedoheptulose 7-phosphate + D-Glyceraldehyde 3-phosphate <=> D-Erythrose 4-phosphate + D-Fructose 6-phosphate. Reaction R08575 (tal), as in step 2 of module M00007.
8. D-Erythrose 4-phosphate + D-Xylulose 5-phosphate <=> D-Fructose 6-phosphate + D-Glyceraldehyde 3-phosphate. Reaction R01067 (STHU_49900), as in step 1 of module M00007.
9. D-Fructose 6-phosphate <=> alpha-D-Glucose 6-phosphate. Reaction R13199 (pgi), as in step 2 of module M00001.
10. alpha-D-Glucose 6-phosphate <=> beta-D-Glucose 6-phosphate (R02739, EC 5.3.1.9). Catalysed by glucose-6-phosphate isomerase: pgi.

Riboflavin biosynthesis, plants and bacteria, GTP => riboflavin/FMN/FAD (module M00125, partly present):
1. GTP <=> 2,5-Diamino-6-(5-phospho-D-ribosylamino)pyrimidin-4(3H)-one. GTP + 4 H2O <=> Formate + 2,5-Diamino-6-(5-phospho-D-ribosylamino)pyrimidin-4(3H)-one + 2 Orthophosphate (R00425, EC 3.5.4.25). Catalysed by GTP cyclohydrolase II: STHU_53500; 3,4-dihydroxy 2-butanone 4-phosphate synthase / GTP cyclohydrolase II: STHU_24500.
2. 2,5-Diamino-6-(5-phospho-D-ribosylamino)pyrimidin-4(3H)-one <=> 5-Amino-6-(5'-phosphoribosylamino)uracil. 2,5-Diamino-6-(5-phospho-D-ribosylamino)pyrimidin-4(3H)-one + H2O <=> 5-Amino-6-(5'-phosphoribosylamino)uracil + Ammonia (R03459, EC 3.5.4.26). Catalysed by diaminohydroxyphosphoribosylaminopyrimidine deaminase / 5-amino-6-(5-phosphoribosylamino)uracil reductase: STHU_24480, STHU_35660.
3. 5-Amino-6-(5'-phosphoribosylamino)uracil <=> 5-Amino-6-(5'-phospho-D-ribitylamino)uracil. 5-Amino-6-(5'-phospho-D-ribitylamino)uracil + NADP+ <=> 5-Amino-6-(5'-phosphoribosylamino)uracil + NADPH + H+ (R03458, EC 1.1.1.193). Catalysed by diaminohydroxyphosphoribosylaminopyrimidine deaminase / 5-amino-6-(5-phosphoribosylamino)uracil reductase: STHU_24480, STHU_35660.
4. 5-Amino-6-(5'-phospho-D-ribitylamino)uracil <=> 5-Amino-6-(1-D-ribitylamino)uracil. Reaction R07280. No gene is listed for this step.
5. New starting compound: D-Ribulose 5-phosphate <=> L-3,4-Dihydroxybutan-2-one 4-phosphate. D-Ribulose 5-phosphate <=> L-3,4-Dihydroxybutan-2-one 4-phosphate + Formate (R07281, EC 4.1.99.12). Catalysed by 3,4-dihydroxy 2-butanone 4-phosphate synthase / GTP cyclohydrolase II: STHU_24500.
6. 5-Amino-6-(1-D-ribitylamino)uracil + L-3,4-Dihydroxybutan-2-one 4-phosphate <=> 6,7-Dimethyl-8-(D-ribityl)lumazine. 5-Amino-6-(1-D-ribitylamino)uracil + L-3,4-Dihydroxybutan-2-one 4-phosphate <=> 6,7-Dimethyl-8-(D-ribityl)lumazine + 2 H2O + Orthophosphate (R04457, EC 2.5.1.78). Catalysed by 6,7-dimethyl-8-ribityllumazine synthase: ribH_1 (STHU_24510), ribH_2 (STHU_35490).
7. 6,7-Dimethyl-8-(D-ribityl)lumazine <=> Riboflavin. 2 6,7-Dimethyl-8-(D-ribityl)lumazine <=> Riboflavin + 5-Amino-6-(1-D-ribitylamino)uracil (R00066, EC 2.5.1.9). Catalysed by riboflavin synthase: STHU_24490.
8. Riboflavin <=> FMN. ATP + Riboflavin <=> ADP + FMN (R00549, EC 2.7.1.26). Catalysed by riboflavin kinase / FMN adenylyltransferase: STHU_52660.
9. FMN <=> FAD. ATP + FMN <=> Diphosphate + FAD (R00161, EC 2.7.7.2). Catalysed by riboflavin kinase / FMN adenylyltransferase: STHU_52660.

Ethylmalonyl pathway (module M00373, partly present):
1. Acetyl-CoA <=> Acetoacetyl-CoA. Reaction R00238 (STHU_17080, STHU_19360, STHU_31860, STHU_43830, STHU_49230), as in step 28 of module M00087.
2. Acetoacetyl-CoA <=> (R)-3-Hydroxybutanoyl-CoA. (R)-3-Hydroxybutanoyl-CoA + NADP+ <=> Acetoacetyl-CoA + NADPH + H+ (R01977, EC 1.1.1.36). Catalysed by acetoacetyl-CoA reductase: STHU_49240.
3. (R)-3-Hydroxybutanoyl-CoA <=> Crotonoyl-CoA. (R)-3-Hydroxybutanoyl-CoA <=> Crotonoyl-CoA + H2O (R03027, EC 4.2.1.55). Catalysed by 3-hydroxybutyryl-CoA dehydratase: phaJ (STHU_52650).
